Taurine and hypotaurine metabolism in Francisella tularensis subsp. tularensis (strain FSC 198)
Subsystem of Path2Models BMID000000141164, a genome-scale metabolic model of Francisella tularensis subsp. tularensis (strain FSC 198). It holds 6 reactions and 7 genes.
The model assigns no subsystems; reactions are grouped by the KEGG pathway of their KEGG reaction, so a group may be only a fragment of its pathway. Arrows are two-way because the pipeline did not curate directions.

reaction | equation | compartment | EC | gene rule | PMID
MNXR4502_i: acetyl-CoA:phosphate acetyltransferase | CoA + acetyl phosphate(2-) <-> acetyl-CoA(4-) + phosphate | intracellular | 2.3.1.8 | FTF1754 | -
MNXR3211_i: 3-Sulfo-L-alanine carboxy-lyase (taurine-forming) | H(+) + L-cysteate(1-) <-> CO(2) + taurine | intracellular | 4.1.1.-, 4.1.1.15, 4.1.1.29 | FTF1722c | -
MNXR215_i: 3-Sulfino-L-alanine carboxy-lyase | H(+) + 3-sulfino-L-alanine <-> CO(2) + hypotaurine zwitterion | intracellular | 4.1.1.15, 4.1.1.29 | FTF1722c | -
MNXR59275_i: (5-L-glutamyl)-peptide:taurine 5-glutamyltransferase | taurine + (5-L-Glutamyl)-peptide <-> a peptide + 5-Glutamyl-taurine | intracellular | 2.3.2.2 | FTF1181c | -
MNXR390_i: ATP:acetate phosphotransferase | acetyl phosphate(2-) + ADP <-> acetate + ATP | intracellular | 2.7.2.1, 2.7.2.15 | FTF1753 | -
MNXR32818_i: L-glutamate:NAD+ oxidoreductase (deaminating) | H2O + NAD(+) + L-glutamate <-> H(+) + NADH(2-) + NH4(+) + 2-oxoglutarate | intracellular | 1.4.1.2, 1.4.1.3, 1.4.1.4 | FTF0380c or FTF0884c or FTF1165c | -

Genes: FTF1754, FTF1722c, FTF1181c, FTF1753, FTF0380c, FTF0884c, FTF1165c